One subsystem of AGORA2 Staphylococcus aureus subsp aureus 120, a genome-scale metabolic model of Staphylococcus aureus subsp aureus 120, version 2.01: 6 reactions and 6 genes.

reaction | equation | compartment | EC | gene rule | PMID
D-Fructose 1-Phosphate D-Glyceraldehyde-3-Phosphate-Lyase | D-Fructose 1-phosphate <=> Dihydroxyacetone phosphate + D-Glyceraldehyde | cytosol | 4.1.2.13 | B703_RS0113775 | -
Hexokinase (D-Mannose:ATP) | ATP + D-Mannose => ADP + H+ + D-Mannose 6-phosphate | cytosol | 2.7.1.1, 2.7.1.7 | - | -
Mannose-6-Phosphate Isomerase | D-Mannose 6-phosphate <=> D-Fructose 6-phosphate | cytosol | 5.3.1.8 | B703_RS0110115 or B703_RS0113880 | -
mannitol-1-phosphate 5-dehydrogenase | D-Mannitol 1-phosphate + NAD+ <=> D-Fructose 6-phosphate + H+ + NADH | cytosol | 1.1.1.17 | B703_RS0113940 | -
Phosphomannomutase | D-Mannose 1-phosphate <=> D-Mannose 6-phosphate | cytosol | 5.4.2.8 | B703_RS0109490 | -
Hexokinase (D-Fructose:ATP) | ATP + D-Fructose => ADP + D-Fructose 6-phosphate + H+ | cytosol | 2.7.1.1, 2.7.1.4 | B703_RS0110680 | -

Subsystem: Fructose and mannose metabolism